SRR9205783.asm1 (Gibbons-Lab/2021_microbiome_course_data): Histidine metabolism
Organism: an organism or community that the file does not name
19 reactions and 16 genes.
The model file names no subsystems; reactions are grouped by the subsystem or pathway that their identifiers have in BiGG, VMH, KEGG or MetaCyc, so a group may be only a fragment of its pathway.

1. Allantoate amidinohydrolase  reversible (ALLTAHr), EC 3.5.3.4
   Allantoate + H2O <=> (-)-Ureidoglycolate + Urea  (cytosol)

2. N Formyl L glutamate amidohydrolase (NFORGLUAH2)
   N-Formyl-L-glutamate + H2O => Formate + L-Glutamate + H+  (cytosol)

3. Histidinol-phosphate transaminase (HSTPT), EC 2.6.1.9
   L-Glutamate + 3-(Imidazol-4-yl)-2-oxopropyl phosphate => 2-Oxoglutarate + L-Histidinol phosphate  (cytosol)
   Genes: k141_46_121 or k141_62_62 or (k141_126_11 and k141_46_121)

4. Histidinol-phosphatase (HISTP), EC 3.1.3.15
   H2O + L-Histidinol phosphate => L-Histidinol + Phosphate  (cytosol)
   Genes: k141_28_27 or k141_62_61

5. Histidinol dehydrogenase, cytosol (HDH), EC 1.1.1.23
   H2O + L-Histidinol + 2 NAD+ => 3 H+ + L-Histidine + 2 NADH  (cytosol)
   Genes: k141_62_63

6. Histidase r (HISDr), EC 4.3.1.3
   L-Histidine => Ammonium + Urocanate  (cytosol)
   Genes: k141_127_15

7. Urocanase (URCN), EC 4.2.1.49
   H2O + Urocanate => 4-Imidazolone-5-propanoate  (cytosol)
   Genes: k141_127_19

8. Imidazolonepropionase (IZPN), EC 3.5.2.7
   4-Imidazolone-5-propanoate + H2O => N-Formimidoyl-L-glutamate  (cytosol)
   Genes: k141_127_17

9. Formimidoyltransferase cyclodeaminase (GluForTx), EC 2.1.2.5, 4.3.1.4
   N-Formimidoyl-L-glutamate + 5,6,7,8-Tetrahydrofolate => 5-Formiminotetrahydrofolate + L-Glutamate  (cytosol)
   Genes: k141_127_18

10. Histidinol dehydrogenase (HISTD), EC 1.1.1.23
   H2O + L-Histidinol + 2 NAD+ => 3 H+ + L-Histidine + 2 NADH  (cytosol)
   Genes: k141_62_63

11. Histidinol dehydrogenase step (Histidinal forming) (HISTDa)
   L-Histidinol + NAD+ <=> H+ + L-histidinal + NADH  (cytosol)
   Genes: k141_62_63

12. Histidinol dehydrogenase (histidine forming) (HISTDb)
   H2O + L-histidinal + NAD+ => 2 H+ + L-Histidine + NADH  (cytosol)
   Genes: k141_62_63

13. Phosphoribosylpyrophosphate synthetase (PRPPS), EC 2.7.6.1
   ATP + Alpha-D-Ribose 5-phosphate <=> AMP + H+ + 5-Phospho-alpha-D-ribose 1-diphosphate  (cytosol)
   Genes: k141_114_60

14. ATP phosphoribosyltransferase (ATPPRT), EC 2.4.2.17
   ATP + 5-Phospho-alpha-D-ribose 1-diphosphate => Diphosphate + 1-(5-Phosphoribosyl)-ATP  (cytosol)
   Genes: k141_62_64

15. Phosphoribosyl-ATP pyrophosphatase (PRATPP), EC 3.6.1.31
   H2O + 1-(5-Phosphoribosyl)-ATP => H+ + Diphosphate + 1-(5-Phosphoribosyl)-AMP  (cytosol)
   Genes: k141_121_42 or k141_46_124 or k141_62_63

16. Phosphoribosyl-AMP cyclohydrolase (PRAMPC), EC 3.5.4.19
   H2O + 1-(5-Phosphoribosyl)-AMP => 1-(5-Phosphoribosyl)-5-[(5-phosphoribosylamino)methylideneamino]imidazole-4-carboxamide  (cytosol)
   Genes: k141_46_124 or k141_62_63

17. 1-(5-phosphoribosyl)-5-[(5-phosphoribosylamino)methylideneamino)imidazole-4-carboxamide isomerase (PRMICI), EC 5.3.1.16
   1-(5-Phosphoribosyl)-5-[(5-phosphoribosylamino)methylideneamino]imidazole-4-carboxamide <=> 5-[(5-phospho-1-deoxyribulos-1-ylamino)methylideneamino]-1-(5-phosphoribosyl)imidazole-4-carboxamide  (cytosol)
   Genes: k141_46_122

18. Imidazole-glycerol-3-phosphate synthase (IG3PS), EC 2.4.2.-, 4.1.3.-
   L-Glutamine + 5-[(5-phospho-1-deoxyribulos-1-ylamino)methylideneamino]-1-(5-phosphoribosyl)imidazole-4-carboxamide => 5-Amino-1-(5-Phospho-D-ribosyl)imidazole-4-carboxamide + D-erythro-1-(Imidazol-4-yl)glycerol 3-phosphate + L-Glutamate + H+  (cytosol)
   Genes: k141_46_121 or k141_46_123 or (k141_46_121 and k141_46_123)

19. Imidazoleglycerol-phosphate dehydratase (IGPDH), EC 4.2.1.19
   D-erythro-1-(Imidazol-4-yl)glycerol 3-phosphate => H2O + 3-(Imidazol-4-yl)-2-oxopropyl phosphate  (cytosol)
   Genes: k141_62_61

Genes: k141_62_64, k141_127_18, k141_62_63, k141_127_15, k141_28_27, k141_62_61, k141_46_121, k141_62_62, k141_126_11, k141_46_123, k141_127_17, k141_46_124, k141_121_42, k141_46_122, k141_114_60, k141_127_19